Naphthalene degradation in Thiomicrospira crunogena (strain XCL-2)
Subsystem of Path2Models BMID000000140611, a genome-scale metabolic model of Thiomicrospira crunogena (strain XCL-2). It holds 2 reactions and 1 gene.
The model assigns no subsystems; reactions are grouped by the KEGG pathway of their KEGG reaction, so a group may be only a fragment of its pathway. Arrows are two-way because the pipeline did not curate directions.

reaction | equation | compartment | EC | gene rule | PMID
1-hydroxymethylnaphthalene:NAD+ oxidoreductase | H(+) + NADH(2-) + 1-naphthaldehyde <-> (1-naphthyl)methanol + NAD(+) | intracellular | 1.1.1.1 | Tcr_0211 | -
(2-naphthyl)methanol:NAD+ oxidoreductase | H(+) + NADH(2-) + 2-naphthaldehyde <-> (2-naphthyl)methanol + NAD(+) | intracellular | 1.1.1.1, 1.1.1.90 | Tcr_0211 | -